Microbial metabolism in diverse environments - Bradyrhizobium barranii subsp. barranii (part 1 of 3)
KEGG pathway bban01120
Organism: Bradyrhizobium barranii subsp. barranii (Prokaryotes > Bacteria > Alphaproteobacteria > Bradyrhizobium)
Derived from the reference map by orthology, which does not show that the pathway is active here.
Class: Pathway map

Reductive pentose phosphate cycle (Calvin cycle) (module M00165, complete in this genome)
Step 1: CO2 + D-Ribulose 1,5-bisphosphate <=> 3-Phospho-D-glycerate. D-Ribulose 1,5-bisphosphate + CO2 + H2O <=> 2 3-Phospho-D-glycerate (R00024, EC 4.1.1.39). Catalysed by ribulose-bisphosphate carboxylase large chain: J4G43_014270; ribulose-bisphosphate carboxylase small chain: J4G43_014275.
Step 2: 3-Phospho-D-glycerate <=> 3-Phospho-D-glyceroyl phosphate. ATP + 3-Phospho-D-glycerate <=> ADP + 3-Phospho-D-glyceroyl phosphate (R01512, EC 2.7.2.3). Catalysed by phosphoglycerate kinase: J4G43_046205.
Step 3: 3-Phospho-D-glyceroyl phosphate <=> D-Glyceraldehyde 3-phosphate. D-Glyceraldehyde 3-phosphate + Orthophosphate + NAD+ <=> 3-Phospho-D-glyceroyl phosphate + NADH + H+ (R01061, EC 1.2.1.12). Catalysed by glyceraldehyde 3-phosphate dehydrogenase (phosphorylating): gap (J4G43_046200).
Step 4: D-Glyceraldehyde 3-phosphate <=> Glycerone phosphate (R01015, EC 5.3.1.1). Catalysed by triosephosphate isomerase (TIM): tpiA (J4G43_029080).
Step 5: D-Glyceraldehyde 3-phosphate + Glycerone phosphate <=> D-Fructose 1,6-bisphosphate. D-Fructose 1,6-bisphosphate <=> Glycerone phosphate + D-Glyceraldehyde 3-phosphate (R01068, EC 4.1.2.13). Catalysed by fructose-bisphosphate aldolase, class I: J4G43_046215; fructose-bisphosphate aldolase, class II: fba (J4G43_014265), fba (J4G43_046210).
Step 6: D-Fructose 1,6-bisphosphate <=> D-Fructose 6-phosphate. D-Fructose 1,6-bisphosphate + H2O <=> D-Fructose 6-phosphate + Orthophosphate (R00762, EC 3.1.3.11). Catalysed by fructose-1,6-bisphosphatase I: J4G43_014250; fructose-1,6-bisphosphatase II / sedoheptulose-1,7-bisphosphatase: glpX (J4G43_025070).
Step 7: D-Fructose 6-phosphate + D-Glyceraldehyde 3-phosphate <=> D-Erythrose 4-phosphate + D-Xylulose 5-phosphate (R01067, EC 2.2.1.1). Catalysed by transketolase: tkt (J4G43_010585), tkt (J4G43_014260), tkt (J4G43_046195).
Step 8: D-Erythrose 4-phosphate + Glycerone phosphate <=> Sedoheptulose 1,7-bisphosphate. Sedoheptulose 1,7-bisphosphate <=> Glycerone phosphate + D-Erythrose 4-phosphate (R01829, EC 4.1.2.13). Catalysed by fructose-bisphosphate aldolase, class I: J4G43_046215; fructose-bisphosphate aldolase, class II: fba.
Step 9: From the product of step 7: D-Erythrose 4-phosphate + D-Fructose 6-phosphate <=> Sedoheptulose 7-phosphate + D-Glyceraldehyde 3-phosphate. Sedoheptulose 7-phosphate + D-Glyceraldehyde 3-phosphate <=> D-Erythrose 4-phosphate + D-Fructose 6-phosphate (R08575, EC 2.2.1.2). Catalysed by transaldolase: tal (J4G43_010610); transaldolase / glucose-6-phosphate isomerase: J4G43_041600.
Step 10: From the product of step 8: Sedoheptulose 1,7-bisphosphate <=> Sedoheptulose 7-phosphate. Sedoheptulose 1,7-bisphosphate + H2O <=> Sedoheptulose 7-phosphate + Orthophosphate (R01845, EC 3.1.3.11, 3.1.3.37). Catalysed by fructose-1,6-bisphosphatase II / sedoheptulose-1,7-bisphosphatase: glpX.
Step 11: Sedoheptulose 7-phosphate + D-Glyceraldehyde 3-phosphate <=> D-Ribose 5-phosphate + D-Xylulose 5-phosphate (R01641, EC 2.2.1.1). Catalysed by transketolase: tkt.
Step 12: D-Ribose 5-phosphate <=> D-Ribulose 5-phosphate (R01056, EC 5.3.1.6). Catalysed by ribose 5-phosphate isomerase A: rpiA (J4G43_020600); ribose 5-phosphate isomerase B: rpiB (J4G43_022965).
Step 13: From the product of step 11: D-Xylulose 5-phosphate <=> D-Ribulose 5-phosphate. D-Ribulose 5-phosphate <=> D-Xylulose 5-phosphate (R01529, EC 5.1.3.1). Catalysed by ribulose-phosphate 3-epimerase: rpe (J4G43_014285), rpe (J4G43_034050).
Step 14: D-Ribulose 5-phosphate <=> D-Ribulose 1,5-bisphosphate. ATP + D-Ribulose 5-phosphate <=> ADP + D-Ribulose 1,5-bisphosphate (R01523, EC 2.7.1.19). Catalysed by phosphoribulokinase: J4G43_014255.

Pentose phosphate pathway (Pentose phosphate cycle) (module M00004, complete in this genome)
Step 1: beta-D-Glucose 6-phosphate <=> D-Glucono-1,5-lactone 6-phosphate. beta-D-Glucose 6-phosphate + NADP+ <=> D-Glucono-1,5-lactone 6-phosphate + NADPH + H+ (R02736, EC 1.1.1.363, 1.1.1.49). Catalysed by glucose-6-phosphate 1-dehydrogenase: zwf (J4G43_010590), zwf (J4G43_041610). Alternatively: beta-D-Glucose 6-phosphate + NAD+ <=> D-Glucono-1,5-lactone 6-phosphate + NADH + H+ (R10907, EC 1.1.1.363). Catalysed by glucose-6-phosphate 1-dehydrogenase: zwf.
Step 2: D-Glucono-1,5-lactone 6-phosphate <=> 6-Phospho-D-gluconate. D-Glucono-1,5-lactone 6-phosphate + H2O <=> 6-Phospho-D-gluconate (R02035, EC 3.1.1.31). Catalysed by 6-phosphogluconolactonase: pgl (J4G43_041615); 6-phosphogluconolactonase: J4G43_003410.
Step 3: 6-Phospho-D-gluconate <=> D-Ribulose 5-phosphate. 6-Phospho-D-gluconate + NADP+ <=> D-Ribulose 5-phosphate + CO2 + NADPH + H+ (R01528, EC 1.1.1.44). Catalysed by 6-phosphogluconate dehydrogenase: gnd (J4G43_010595), gnd (J4G43_041605). Alternatively: 6-Phospho-D-gluconate + NAD+ <=> D-Ribulose 5-phosphate + CO2 + NADH + H+ (R10221, EC 1.1.1.343). Catalysed by 6-phosphogluconate dehydrogenase: gnd.
Step 4: D-Ribulose 5-phosphate <=> D-Xylulose 5-phosphate. Reaction R01529 (rpe), as in step 13 of module M00165.
Step 5: From the product of step 3: D-Ribulose 5-phosphate <=> D-Ribose 5-phosphate. Reaction R01056 (rpiA, rpiB), as in step 12 of module M00165.
Step 6: D-Ribose 5-phosphate + D-Xylulose 5-phosphate <=> Sedoheptulose 7-phosphate + D-Glyceraldehyde 3-phosphate. Reaction R01641 (tkt), as in step 11 of module M00165.
Step 7: Sedoheptulose 7-phosphate + D-Glyceraldehyde 3-phosphate <=> D-Erythrose 4-phosphate + D-Fructose 6-phosphate. Reaction R08575 (tal, J4G43_041600), as in step 9 of module M00165.
Step 8: D-Erythrose 4-phosphate + D-Xylulose 5-phosphate <=> D-Fructose 6-phosphate + D-Glyceraldehyde 3-phosphate. Reaction R01067 (tkt), as in step 7 of module M00165.
Step 9: D-Fructose 6-phosphate <=> alpha-D-Glucose 6-phosphate. alpha-D-Glucose 6-phosphate <=> D-Fructose 6-phosphate (R13199, EC 5.3.1.9). Catalysed by transaldolase / glucose-6-phosphate isomerase: J4G43_041600.
Step 10: alpha-D-Glucose 6-phosphate <=> beta-D-Glucose 6-phosphate (R02739, EC 5.3.1.9). Catalysed by transaldolase / glucose-6-phosphate isomerase: J4G43_041600.

Assimilatory sulfate reduction, sulfate => H2S (module M00176, complete in this genome)
Step 1: Sulfate <=> Adenylyl sulfate. ATP + Sulfate <=> Diphosphate + Adenylyl sulfate (R00529, EC 2.7.7.4). Catalysed by bifunctional enzyme CysN/CysC: cysC (J4G43_046440); sulfate adenylyltransferase subunit 2: J4G43_046435.
Step 2: Adenylyl sulfate <=> 3'-Phosphoadenylyl sulfate. ATP + Adenylyl sulfate <=> ADP + 3'-Phosphoadenylyl sulfate (R00509, EC 2.7.1.25). Catalysed by bifunctional enzyme CysN/CysC: cysC.
Step 3: 3'-Phosphoadenylyl sulfate <=> Sulfite. Thioredoxin + 3'-Phosphoadenylyl sulfate <=> Thioredoxin disulfide + Sulfite + Adenosine 3',5'-bisphosphate (R02021, EC 1.8.4.8). Catalysed by phosphoadenosine phosphosulfate reductase: J4G43_046410.
Step 4: Sulfite <=> Hydrogen sulfide. Hydrogen sulfide + 3 NADP+ + 3 H2O <=> Sulfite + 3 NADPH + 3 H+ (R00858, EC 1.8.1.2). Catalysed by sulfite reductase (NADPH) flavoprotein alpha-component: J4G43_027485; sulfite reductase (NADPH) hemoprotein beta-component: J4G43_046420.

Assimilatory nitrate reduction, nitrate => ammonia (module M00531, complete in this genome)
Step 1: Nitrate <=> Nitrite. Nitrite + Acceptor + H2O <=> Nitrate + Reduced acceptor (R00798, EC 1.7.99.-). Catalysed by assimilatory nitrate reductase catalytic subunit: J4G43_016165; nitrate reductase (cytochrome): napA (J4G43_010195); nitrate reductase (cytochrome), electron transfer subunit: J4G43_010190.
Step 2: Nitrite <=> Ammonia. Ammonia + 2 H2O + 6 Oxidized ferredoxin <=> Nitrite + 6 Reduced ferredoxin + 6 H+ (R00790, EC 1.7.7.1). Catalysed by ferredoxin-nitrite reductase: J4G43_027490. Alternatively: Ammonia + 3 NAD+ + 2 H2O <=> Nitrite + 3 NADH + 3 H+ (R00787, EC 1.7.1.4). Catalysed by nitrite reductase [NAD(P)H] large subunit: J4G43_016160. Alternatively: Ammonia + 3 NADP+ + 2 H2O <=> Nitrite + 3 NADPH + 3 H+ (R00789, EC 1.7.1.4). Catalysed by nitrite reductase [NAD(P)H] large subunit: J4G43_016160.

Phosphate acetyltransferase-acetate kinase pathway, acetyl-CoA => acetate (module M00579, complete in this genome)
Step 1: Acetyl-CoA <=> Acetyl phosphate. Acetyl-CoA + Orthophosphate <=> CoA + Acetyl phosphate (R00230, EC 2.3.1.8). Catalysed by phosphate acetyltransferase: J4G43_027275.
Step 2: Acetyl phosphate <=> Acetate. ATP + Acetate <=> ADP + Acetyl phosphate (R00315, EC 2.7.2.1). Catalysed by acetate kinase: J4G43_013865, J4G43_027270, J4G43_037565.

CAM (Crassulacean acid metabolism), dark (module M00168, complete in this genome)
Step 1: Phosphoenolpyruvate + CO2 <=> Oxaloacetate. Orthophosphate + Oxaloacetate <=> H2O + Phosphoenolpyruvate + CO2 (R00345, EC 4.1.1.31). Catalysed by phosphoenolpyruvate carboxylase: ppc (J4G43_016890).
Step 2: Oxaloacetate <=> (S)-Malate. (S)-Malate + NAD+ <=> Oxaloacetate + NADH + H+ (R00342, EC 1.1.1.37). Catalysed by malate dehydrogenase: mdh (J4G43_002110).

CAM (Crassulacean acid metabolism), light (module M00169, complete in this genome)
Step 1: (S)-Malate <=> Pyruvate + CO2. (S)-Malate + NADP+ <=> Pyruvate + CO2 + NADPH + H+ (R00216, EC 1.1.1.40). Catalysed by malate dehydrogenase (oxaloacetate-decarboxylating)(NADP+): J4G43_023570, J4G43_038485.
Step 2: Pyruvate <=> Phosphoenolpyruvate. ATP + Pyruvate + Orthophosphate <=> AMP + Phosphoenolpyruvate + Diphosphate (R00206, EC 2.7.9.1). Catalysed by pyruvate, orthophosphate dikinase: ppdK (J4G43_013995).

Reductive citrate cycle (Arnon-Buchanan cycle) (module M00173, partly present)
Step 1: Acetyl-CoA <=> Pyruvate. 2 Reduced ferredoxin + Acetyl-CoA + CO2 + 2 H+ <=> 2 Oxidized ferredoxin + Pyruvate + CoA (R01196, EC 1.2.7.11). Catalysed by 2-oxoglutarate/2-oxoacid ferredoxin oxidoreductase subunit alpha: J4G43_041525; 2-oxoglutarate/2-oxoacid ferredoxin oxidoreductase subunit beta: J4G43_041530.
Step 2: Pyruvate <=> Phosphoenolpyruvate. Reaction R00206 (ppdK), as in step 2 of module M00169.
Step 3: Phosphoenolpyruvate <=> Oxaloacetate. Reaction R00345 (ppc), as in step 1 of module M00168.
Step 4: Oxaloacetate <=> (S)-Malate. Reaction R00342 (mdh), as in step 2 of module M00168.
Step 5: (S)-Malate <=> Fumarate. (S)-Malate <=> Fumarate + H2O (R01082, EC 4.2.1.2). Catalysed by fumarate hydratase, class I: J4G43_034765; fumarate hydratase, class II: fumC (J4G43_038740).
Step 6: Fumarate <=> Succinate. Quinone + Succinate <=> Hydroquinone + Fumarate (R02164, EC 1.3.5.1). Catalysed by succinate dehydrogenase flavoprotein subunit: sdhA (J4G43_001790); succinate dehydrogenase iron-sulfur subunit: J4G43_001785; succinate dehydrogenase cytochrome b subunit: sdhC (J4G43_001800); succinate dehydrogenase membrane anchor subunit: sdhD (J4G43_001795).
Step 7: Succinate <=> Succinyl-CoA. ATP + Succinate + CoA <=> ADP + Orthophosphate + Succinyl-CoA (R00405, EC 6.2.1.5). Catalysed by succinyl-CoA synthetase alpha subunit: sucD (J4G43_002125); succinyl-CoA synthetase beta subunit: sucC (J4G43_002115).
Step 8: Succinyl-CoA <=> 2-Oxoglutarate. 2 Reduced ferredoxin + Succinyl-CoA + CO2 + 2 H+ <=> 2 Oxidized ferredoxin + 2-Oxoglutarate + CoA (R01197, EC 1.2.7.11, 1.2.7.3). Catalysed by 2-oxoglutarate/2-oxoacid ferredoxin oxidoreductase subunit alpha: J4G43_041525; 2-oxoglutarate/2-oxoacid ferredoxin oxidoreductase subunit beta: J4G43_041530.
Step 9: 2-Oxoglutarate <=> Isocitrate. Isocitrate + NADP+ <=> 2-Oxoglutarate + CO2 + NADPH + H+ (R00267, EC 1.1.1.42). Catalysed by isocitrate dehydrogenase: J4G43_034360.
Step 10: Isocitrate <=> cis-Aconitate. Isocitrate <=> cis-Aconitate + H2O (R01900, EC 4.2.1.3). Catalysed by aconitate hydratase A / 2-methylisocitrate dehydratase: acnA (J4G43_002060).
Step 11: cis-Aconitate <=> Citrate. Citrate <=> cis-Aconitate + H2O (R01325, EC 4.2.1.3). Catalysed by aconitate hydratase A / 2-methylisocitrate dehydratase: acnA.
Step 12: Citrate <=> (3S)-Citryl-CoA. Reaction R01322. No gene is listed for this step.
Step 13: (3S)-Citryl-CoA <=> Oxaloacetate + Acetyl-CoA. Reaction R00354. No gene is listed for this step.

Formaldehyde assimilation, serine pathway (module M00346, partly present)
Step 1: Glycine <=> L-Serine. 5,10-Methylenetetrahydrofolate + Glycine + H2O <=> Tetrahydrofolate + L-Serine (R00945, EC 2.1.2.1). Catalysed by glycine hydroxymethyltransferase: J4G43_030470.
Step 2: L-Serine <=> Hydroxypyruvate. L-Serine + Glyoxylate <=> Hydroxypyruvate + Glycine (R00588, EC 2.6.1.45). Catalysed by alanine-glyoxylate transaminase / serine-glyoxylate transaminase / serine-pyruvate transaminase: J4G43_003385, J4G43_035975, J4G43_035985.
Step 3: Hydroxypyruvate <=> D-Glycerate. D-Glycerate + NAD+ <=> Hydroxypyruvate + NADH + H+ (R01388, EC 1.1.1.26, 1.1.1.81). Catalysed by glyoxylate reductase: J4G43_000360; glyoxylate/hydroxypyruvate reductase: J4G43_009490, J4G43_041325.
Step 4: D-Glycerate <=> 2-Phospho-D-glycerate. D-Glycerate + ATP <=> 2-Phospho-D-glycerate + ADP (R08572, EC 2.7.1.165). Catalysed by glycerate 2-kinase: J4G43_046835.
Step 5: 2-Phospho-D-glycerate <=> Phosphoenolpyruvate. 2-Phospho-D-glycerate <=> Phosphoenolpyruvate + H2O (R00658, EC 4.2.1.11). Catalysed by enolase 1/2/3: eno (J4G43_028985).
Step 6: Phosphoenolpyruvate <=> Oxaloacetate. Reaction R00345 (ppc), as in step 1 of module M00168.
Step 7: Oxaloacetate <=> (S)-Malate. Reaction R00342 (mdh), as in step 2 of module M00168.
Step 8: (S)-Malate <=> L-Malyl-CoA. Reaction R01256. No gene is listed for this step.
Step 9: L-Malyl-CoA <=> Glyoxylate. Reaction R00473. No gene is listed for this step.
Step 10: Glyoxylate <=> Glycine. Reaction R00588 (J4G43_003385, J4G43_035975, J4G43_035985), as in step 2 of module M00346.

Phenylacetate degradation, phenylaxetate => acetyl-CoA/succinyl-CoA (module M00878, partly present)
Step 1: Phenylacetic acid <=> Phenylacetyl-CoA. ATP + Phenylacetic acid + CoA <=> AMP + Diphosphate + Phenylacetyl-CoA (R02539, EC 6.2.1.30). Catalysed by phenylacetate-CoA ligase: paaF (J4G43_016590).
Step 2: Phenylacetyl-CoA <=> 2-(1,2-Epoxy-1,2-dihydrophenyl)acetyl-CoA. Phenylacetyl-CoA + Oxygen + NADPH + H+ <=> 2-(1,2-Epoxy-1,2-dihydrophenyl)acetyl-CoA + H2O + NADP+ (R09838, EC 1.14.13.149). Catalysed by ring-1,2-phenylacetyl-CoA epoxidase subunit PaaA: paaA (J4G43_016555); ring-1,2-phenylacetyl-CoA epoxidase subunit PaaB: paaB (J4G43_016560); ring-1,2-phenylacetyl-CoA epoxidase subunit PaaC: paaC (J4G43_016570); ring-1,2-phenylacetyl-CoA epoxidase subunit PaaD: paaJ (J4G43_016575); ring-1,2-phenylacetyl-CoA epoxidase subunit PaaE: paaK (J4G43_016580).
Step 3: 2-(1,2-Epoxy-1,2-dihydrophenyl)acetyl-CoA <=> 2-Oxepin-2(3H)-ylideneacetyl-CoA (R09837, EC 5.3.3.18). Catalysed by 2-(1,2-epoxy-1,2-dihydrophenyl)acetyl-CoA isomerase: J4G43_011630, J4G43_016830, J4G43_050060.
Step 4: 2-Oxepin-2(3H)-ylideneacetyl-CoA <=> 3-Oxo-5,6-dehydrosuberyl-CoA semialdehyde. Reaction R09836. No gene is listed for this step.
Step 5: 3-Oxo-5,6-dehydrosuberyl-CoA semialdehyde <=> 3-Oxo-5,6-dehydrosuberyl-CoA. Reaction R09820. No gene is listed for this step.
Step 6: 3-Oxo-5,6-dehydrosuberyl-CoA <=> 5-Carboxy-2-pentenoyl-CoA. 3-Oxo-5,6-dehydrosuberyl-CoA + CoA <=> 5-Carboxy-2-pentenoyl-CoA + Acetyl-CoA (R09839, EC 2.3.1.223). Catalysed by 2-(1,2-epoxy-1,2-dihydrophenyl)acetyl-CoA isomerase: J4G43_011630, J4G43_016830, J4G43_050060.
Step 7: 5-Carboxy-2-pentenoyl-CoA <=> (3S)-3-Hydroxyadipyl-CoA. 5-Carboxy-2-pentenoyl-CoA + H2O <=> (3S)-3-Hydroxyadipyl-CoA (R06942, EC 4.2.1.17). Catalysed by enoyl-CoA hydratase: J4G43_017280; 3-hydroxyacyl-CoA dehydrogenase / enoyl-CoA hydratase / 3-hydroxybutyryl-CoA epimerase: J4G43_013330, J4G43_048690.
Step 8: (3S)-3-Hydroxyadipyl-CoA <=> 3-Oxoadipyl-CoA. (3S)-3-Hydroxyadipyl-CoA + NAD+ <=> 3-Oxoadipyl-CoA + NADH + H+ (R06941, EC 1.1.1.157, 1.1.1.35). Catalysed by 3-hydroxybutyryl-CoA dehydrogenase: J4G43_006895, J4G43_036470, J4G43_037180; 3-hydroxyacyl-CoA dehydrogenase / enoyl-CoA hydratase / 3-hydroxybutyryl-CoA epimerase: J4G43_013330, J4G43_048690.
Step 9: 3-Oxoadipyl-CoA <=> Succinyl-CoA. Succinyl-CoA + Acetyl-CoA <=> CoA + 3-Oxoadipyl-CoA (R00829, EC 2.3.1.16, 2.3.1.174). Catalysed by acetyl-CoA acyltransferase: J4G43_007190, J4G43_008990, J4G43_046780; 3-oxoadipyl-CoA thiolase: pcaF (J4G43_051480).

Trans-cinnamate degradation, trans-cinnamate => acetyl-CoA (module M00545, partly present)
Step 1: trans-Cinnamate <=> cis-3-(3-Carboxyethenyl)-3,5-cyclohexadiene-1,2-diol. trans-Cinnamate + Oxygen + NADH + H+ <=> cis-3-(3-Carboxyethenyl)-3,5-cyclohexadiene-1,2-diol + NAD+ (R06783, EC 1.14.12.19). Catalysed by 3-phenylpropionate/trans-cinnamate dioxygenase ferredoxin reductase component: J4G43_016290.
Step 2: cis-3-(3-Carboxyethenyl)-3,5-cyclohexadiene-1,2-diol <=> trans-2,3-Dihydroxycinnamate. Reaction R06785. No gene is listed for this step.
Step 3: From the substrate of step 1: trans-Cinnamate => trans-3-Hydroxycinnamate. Reaction R06781. No gene is listed for this step.
Step 4: trans-3-Hydroxycinnamate <=> trans-2,3-Dihydroxycinnamate. trans-3-Hydroxycinnamate + Oxygen + NADH + H+ <=> trans-2,3-Dihydroxycinnamate + H2O + NAD+ (R06787, EC 1.14.13.127). Catalysed by 3-(3-hydroxy-phenyl)propionate hydroxylase: J4G43_003555.
Step 5: trans-2,3-Dihydroxycinnamate <=> 2-Hydroxy-6-ketononatrienedioate. trans-2,3-Dihydroxycinnamate + Oxygen <=> 2-Hydroxy-6-ketononatrienedioate (R06788, EC 1.13.11.16). Catalysed by 2,3-dihydroxyphenylpropionate 1,2-dioxygenase: J4G43_002825.
Step 6: 2-Hydroxy-6-ketononatrienedioate <=> 2-Hydroxy-2,4-pentadienoate. 2-Hydroxy-6-ketononatrienedioate + H2O <=> 2-Hydroxy-2,4-pentadienoate + Fumarate (R06789, EC 3.7.1.14). Catalysed by 2-hydroxy-6-oxonona-2,4-dienedioate hydrolase: J4G43_002835.
Step 7: 2-Hydroxy-2,4-pentadienoate <=> 4-Hydroxy-2-oxopentanoate. 2-Hydroxy-2,4-pentadienoate + H2O <=> 4-Hydroxy-2-oxopentanoate (R02601, EC 4.2.1.80). Catalysed by 2-keto-4-pentenoate hydratase: J4G43_001250, mhpD (J4G43_002840).
Step 8: 4-Hydroxy-2-oxopentanoate <=> Acetaldehyde. Reaction R00750. No gene is listed for this step.
Step 9: Acetaldehyde <=> Acetyl-CoA. Reaction R00228. No gene is listed for this step.

Methylcitrate cycle (module M00982, partly present)
Step 1: Oxaloacetate + Propanoyl-CoA <=> 2-Methylcitrate. Reaction R00931. No gene is listed for this step.
Step 2: 2-Methylcitrate <=> 2-Methyl-trans-aconitate. Reaction R11263. No gene is listed for this step.
Step 3: 2-Methyl-trans-aconitate <=> (Z)-But-2-ene-1,2,3-tricarboxylate. Reaction R11264. No gene is listed for this step.
Step 4: (Z)-But-2-ene-1,2,3-tricarboxylate <=> (2S,3R)-3-Hydroxybutane-1,2,3-tricarboxylate. (2S,3R)-3-Hydroxybutane-1,2,3-tricarboxylate <=> (Z)-But-2-ene-1,2,3-tricarboxylate + H2O (R04425, EC 4.2.1.99). Catalysed by aconitate hydratase A / 2-methylisocitrate dehydratase: acnA.
Step 5: (2S,3R)-3-Hydroxybutane-1,2,3-tricarboxylate <=> Succinate. (2S,3R)-3-Hydroxybutane-1,2,3-tricarboxylate <=> Pyruvate + Succinate (R00409, EC 4.1.3.30). Catalysed by isocitrate/methylisocitrate lyase: J4G43_013455.
Step 6: Succinate <=> Fumarate. Reaction R02164 (sdhA, J4G43_001785, sdhC, sdhD), as in step 6 of module M00173.
Step 7: Fumarate <=> (S)-Malate. Reaction R01082 (J4G43_034765, fumC), as in step 5 of module M00173.
Step 8: (S)-Malate <=> Oxaloacetate. Reaction R00342 (mdh), as in step 2 of module M00168. Alternatively: (S)-Malate + Quinone <=> Oxaloacetate + Hydroquinone (R00361, EC 1.1.5.4). Catalysed by malate dehydrogenase (quinone): mqo (J4G43_019670).

Nicotinate degradation, nicotinate => fumarate (module M00622, partly present)
Step 1: Nicotinate <=> 6-Hydroxynicotinate. Nicotinate + H2O + 2 Ferricytochrome <=> 6-Hydroxynicotinate + 2 Ferrocytochrome + 2 H+ (R09473, EC 1.17.2.1). Catalysed by nicotinate dehydrogenase subunit A: J4G43_021095, J4G43_036305; nicotinate dehydrogenase subunit B: J4G43_021090.
Step 2: 6-Hydroxynicotinate <=> 2,5-Dihydroxypyridine. 6-Hydroxynicotinate + NADH + Oxygen + H+ <=> 2,5-Dihydroxypyridine + NAD+ + CO2 + H2O (R08764, EC 1.14.13.114). Catalysed by 6-hydroxynicotinate 3-monooxygenase: J4G43_012690.
Step 3: 2,5-Dihydroxypyridine <=> N-Formylmaleamic acid. 2,5-Dihydroxypyridine + Oxygen <=> N-Formylmaleamic acid (R09125, EC 1.13.11.9). Catalysed by 2,5-dihydroxypyridine 5,6-dioxygenase: J4G43_036475.
Step 4: N-Formylmaleamic acid <=> Maleamate. Reaction R09126. No gene is listed for this step.
Step 5: Maleamate <=> Maleic acid. Reaction R03540. No gene is listed for this step.
Step 6: Maleic acid <=> Fumarate (R01087, EC 5.2.1.1). Catalysed by maleate isomerase: J4G43_018925.

Semi-phosphorylative Entner-Doudoroff pathway, gluconate => glycerate-3P (module M00308, partly present)
Step 1: D-Gluconic acid <=> 2-Dehydro-3-deoxy-D-gluconate. Reaction R01538. No gene is listed for this step.
Step 2: 2-Dehydro-3-deoxy-D-gluconate <=> 2-Dehydro-3-deoxy-6-phospho-D-gluconate. ATP + 2-Dehydro-3-deoxy-D-gluconate <=> ADP + 2-Dehydro-3-deoxy-6-phospho-D-gluconate (R01541, EC 2.7.1.45). Catalysed by 2-dehydro-3-deoxygluconokinase: J4G43_021900.
Step 3: 2-Dehydro-3-deoxy-6-phospho-D-gluconate <=> D-Glyceraldehyde 3-phosphate + Pyruvate (R05605, EC 4.1.2.14). Catalysed by 2-dehydro-3-deoxyphosphogluconate aldolase / (4S)-4-hydroxy-2-oxoglutarate aldolase: eda (J4G43_021905).
Step 4: D-Glyceraldehyde 3-phosphate <=> 3-Phospho-D-glyceroyl phosphate. Reaction R01061 (gap), as in step 3 of module M00165.
Step 5: 3-Phospho-D-glyceroyl phosphate <=> 3-Phospho-D-glycerate. Reaction R01512 (J4G43_046205), as in step 2 of module M00165.

Ectoine biosynthesis, aspartate => ectoine (module M00033, partly present)
Step 1: L-Aspartate <=> 4-Phospho-L-aspartate. ATP + L-Aspartate <=> ADP + 4-Phospho-L-aspartate (R00480, EC 2.7.2.4). Catalysed by aspartate kinase: J4G43_012355, J4G43_050405.
Step 2: 4-Phospho-L-aspartate <=> L-Aspartate 4-semialdehyde. L-Aspartate 4-semialdehyde + Orthophosphate + NADP+ <=> 4-Phospho-L-aspartate + NADPH + H+ (R02291, EC 1.2.1.11). Catalysed by aspartate-semialdehyde dehydrogenase: J4G43_001870, J4G43_028330.
Step 3: L-Aspartate 4-semialdehyde <=> L-2,4-Diaminobutanoate. Reaction R06977. No gene is listed for this step.
Step 4: L-2,4-Diaminobutanoate <=> N(gamma)-Acetyldiaminobutyrate. Reaction R06978. No gene is listed for this step.
Step 5: N(gamma)-Acetyldiaminobutyrate <=> Ectoine. N(gamma)-Acetyldiaminobutyrate <=> H2O + Ectoine (R06979, EC 4.2.1.108). Catalysed by L-ectoine synthase: J4G43_043440.

Catechol ortho-cleavage, catechol => 3-oxoadipate (module M00568, partly present)
Step 1: Catechol <=> cis,cis-Muconate. Catechol + Oxygen <=> cis,cis-Muconate (R00817, EC 1.13.11.1). Catalysed by catechol 1,2-dioxygenase: J4G43_051475.
Step 2: cis,cis-Muconate <=> (S)-5-Oxo-2,5-dihydrofuran-2-acetate (R06989, EC 5.5.1.1). Catalysed by muconate cycloisomerase: J4G43_004225.
Step 3: (S)-5-Oxo-2,5-dihydrofuran-2-acetate <=> 2-Oxo-2,3-dihydrofuran-5-acetate. Reaction R06990. No gene is listed for this step.
Step 4: 2-Oxo-2,3-dihydrofuran-5-acetate <=> 3-Oxoadipate. 2-Oxo-2,3-dihydrofuran-5-acetate + H2O <=> 3-Oxoadipate (R02991, EC 3.1.1.24). Catalysed by 3-oxoadipate enol-lactonase: pcaD (J4G43_033985).

Dimethylsulfoniopropionate (DMSP) degradation, demethylation pathway, DMSP => methanethiol (module M00990, partly present)
Step 1: S,S-Dimethyl-beta-propiothetin <=> 3-(Methylthio)propanoate. Reaction R10333. No gene is listed for this step.
Step 2: 3-(Methylthio)propanoate <=> 3-(Methylthio)propanoyl-CoA. ATP + 3-(Methylthio)propanoate + CoA <=> AMP + Diphosphate + 3-(Methylthio)propanoyl-CoA (R10820, EC 6.2.1.44). Catalysed by 3-(methylthio)propionyl---CoA ligase: J4G43_014475, J4G43_021330, J4G43_027175, J4G43_050640.
Step 3: 3-(Methylthio)propanoyl-CoA <=> 3-(Methylthio)acryloyl-CoA. 3-(Methylthio)propanoyl-CoA + Acceptor <=> 3-(Methylthio)acryloyl-CoA + Reduced acceptor (R11130, EC 1.3.99.41). Catalysed by 3-(methylsulfanyl)propanoyl-CoA dehydrogenase: J4G43_014685, J4G43_048680.
Step 4: 3-(Methylthio)acryloyl-CoA <=> Methanethiol + Acetaldehyde. 3-(Methylthio)acryloyl-CoA + 2 H2O <=> Acetaldehyde + Methanethiol + CoA + CO2 (R10936, EC 4.2.1.155). Catalysed by (methylthio)acryloyl-CoA hydratase: J4G43_047470.

Further reactions
- Acetyl-CoA <=> Malonyl-CoA. ATP + Acetyl-CoA + HCO3- <=> ADP + Orthophosphate + Malonyl-CoA (R00742, EC 6.4.1.2). Catalysed by acetyl-CoA carboxylase, biotin carboxylase subunit: accC (J4G43_024690); acetyl-CoA carboxylase carboxyl transferase subunit alpha: J4G43_050290; acetyl-CoA carboxylase carboxyl transferase subunit beta: accD (J4G43_000475); acetyl-CoA carboxylase biotin carboxyl carrier protein: accB (J4G43_024695).
- 3-Hydroxypropionyl-CoA <=> Propenoyl-CoA. 3-Hydroxypropionyl-CoA <=> Propenoyl-CoA + H2O (R03045, EC 4.2.1.17). Catalysed by enoyl-CoA hydratase: J4G43_017280; 3-hydroxyacyl-CoA dehydrogenase / enoyl-CoA hydratase / 3-hydroxybutyryl-CoA epimerase: J4G43_013330, J4G43_048690.
- Propenoyl-CoA <=> Propanoyl-CoA. Propanoyl-CoA + NADP+ <=> Propenoyl-CoA + NADPH + H+ (R00919, EC 1.3.1.-). Catalysed by acrylyl-CoA reductase (NADPH): J4G43_014025.
- Propanoyl-CoA <=> (S)-Methylmalonyl-CoA. ATP + Propanoyl-CoA + HCO3- <=> ADP + Orthophosphate + (S)-Methylmalonyl-CoA (R01859, EC 6.4.1.3). Catalysed by propionyl-CoA carboxylase alpha subunit: J4G43_031805; propionyl-CoA carboxylase beta subunit: J4G43_032155.
- (S)-Methylmalonyl-CoA <=> (R)-Methylmalonyl-CoA. (R)-Methylmalonyl-CoA <=> (S)-Methylmalonyl-CoA (R02765, EC 5.1.99.1). Catalysed by methylmalonyl-CoA/ethylmalonyl-CoA epimerase: mce (J4G43_029600).
- (R)-Methylmalonyl-CoA <=> Succinyl-CoA (R00833, EC 5.4.99.2). Catalysed by methylmalonyl-CoA mutase: scpA (J4G43_017370), J4G43_017380.
- 3-Methylfumaryl-CoA <=> (3S)-Citramalyl-CoA. 3-Methylfumaryl-CoA + H2O <=> (3S)-Citramalyl-CoA (R09282, EC 4.2.1.153). Catalysed by 3-methylfumaryl-CoA hydratase: J4G43_011225.
- Crotonoyl-CoA <=> (S)-3-Hydroxybutanoyl-CoA. (S)-3-Hydroxybutanoyl-CoA <=> Crotonoyl-CoA + H2O (R03026, EC 4.2.1.17). Catalysed by enoyl-CoA hydratase: J4G43_017280; 3-hydroxyacyl-CoA dehydrogenase / enoyl-CoA hydratase / 3-hydroxybutyryl-CoA epimerase: J4G43_013330, J4G43_048690.
- (S)-3-Hydroxybutanoyl-CoA <=> Acetoacetyl-CoA. (S)-3-Hydroxybutanoyl-CoA + NAD+ <=> Acetoacetyl-CoA + NADH + H+ (R01975, EC 1.1.1.35). Catalysed by 3-hydroxyacyl-CoA dehydrogenase / enoyl-CoA hydratase / 3-hydroxybutyryl-CoA epimerase: J4G43_013330, J4G43_048690; 3-hydroxyacyl-CoA dehydrogenase: J4G43_046790.
- Acetoacetyl-CoA <=> Acetyl-CoA. 2 Acetyl-CoA <=> CoA + Acetoacetyl-CoA (R00238, EC 2.3.1.16, 2.3.1.9). Catalysed by acetyl-CoA C-acetyltransferase: J4G43_007190, J4G43_008990, J4G43_013325, J4G43_021910, J4G43_022125, J4G43_032070, J4G43_036925, J4G43_046780, J4G43_048685, J4G43_050495.
- Catechol <=> 2-Hydroxymuconate semialdehyde. Catechol + Oxygen <=> 2-Hydroxymuconate semialdehyde (R00816, EC 1.13.11.2). Catalysed by catechol 2,3-dioxygenase: J4G43_011070, J4G43_050980.
- 2-Hydroxymuconate <=> gamma-Oxalocrotonate (R03966, EC 5.3.2.6). Catalysed by 4-oxalocrotonate tautomerase: J4G43_008615, J4G43_029860, J4G43_031760, J4G43_035570.
- 4-Methylcatechol <=> 2-Hydroxy-5-methyl-cis,cis-muconic semialdehyde. 4-Methylcatechol + Oxygen <=> 2-Hydroxy-5-methyl-cis,cis-muconic semialdehyde (R05295, EC 1.13.11.2). Catalysed by catechol 2,3-dioxygenase: J4G43_011070, J4G43_050980.
- 2-Hydroxy-5-methyl-cis,cis-muconate <=> 2-Oxo-5-methyl-cis-muconate (R05389, EC 5.3.2.6). Catalysed by 4-oxalocrotonate tautomerase: J4G43_008615, J4G43_029860, J4G43_031760, J4G43_035570.
- Acetoacetyl-CoA <=> (R)-3-Hydroxybutanoyl-CoA. (R)-3-Hydroxybutanoyl-CoA + NADP+ <=> Acetoacetyl-CoA + NADPH + H+ (R01977, EC 1.1.1.36). Catalysed by acetoacetyl-CoA reductase: phbB (J4G43_050490).
- (2S)-Ethylmalonyl-CoA <=> (2R)-Ethylmalonyl-CoA (R09979, EC 5.1.99.1). Catalysed by methylmalonyl-CoA/ethylmalonyl-CoA epimerase: mce.
- Oxaloacetate + Acetyl-CoA <=> Citrate. Citrate + CoA <=> Acetyl-CoA + H2O + Oxaloacetate (R00351, EC 2.3.3.1). Catalysed by citrate synthase: gltA (J4G43_029200), J4G43_050240, J4G43_050245.
- Isocitrate <=> Oxalosuccinate. Isocitrate + NADP+ <=> Oxalosuccinate + NADPH + H+ (R01899, EC 1.1.1.42). Catalysed by isocitrate dehydrogenase: J4G43_034360.
- Oxalosuccinate <=> 2-Oxoglutarate. Oxalosuccinate <=> 2-Oxoglutarate + CO2 (R00268, EC 1.1.1.42). Catalysed by isocitrate dehydrogenase: J4G43_034360.
- 2-Oxoglutarate <=> L-Glutamate. L-Glutamate + NADP+ + H2O <=> 2-Oxoglutarate + Ammonia + NADPH + H+ (R00248, EC 1.4.1.13, 1.4.1.3). Catalysed by glutamate dehydrogenase (NAD(P)+): J4G43_022655; glutamate synthase (NADPH) large chain: gltB (J4G43_007510); glutamate synthase (NADPH) small chain: J4G43_007505.
- 5-Oxopentanoate <=> Glutarate. 5-Oxopentanoate + NAD+ + H2O <=> Glutarate + NADH + H+ (R02401, EC 1.2.1.20). Catalysed by succinate-semialdehyde dehydrogenase / glutarate-semialdehyde dehydrogenase: J4G43_000150, J4G43_014795.
- Glutaryl-CoA <=> Crotonoyl-CoA. Glutaryl-CoA + Electron-transferring flavoprotein <=> Crotonoyl-CoA + Reduced electron-transferring flavoprotein + CO2 (R02488, EC 1.3.8.6). Catalysed by glutaryl-CoA dehydrogenase: J4G43_014460.
- D-Lysine <=> 6-Amino-2-oxohexanoate (R13034). Catalysed by D-lysine oxidase: J4G43_024745.
- Acetate <=> Acetyl-CoA. ATP + Acetate + CoA <=> AMP + Diphosphate + Acetyl-CoA (R00235, EC 6.2.1.1). Catalysed by acetyl-CoA synthetase: acs (J4G43_001485), J4G43_010760, J4G43_022175.
- 10-Formyltetrahydrofolate <=> 5,10-Methenyltetrahydrofolate. 5,10-Methenyltetrahydrofolate + H2O <=> 10-Formyltetrahydrofolate + H+ (R01655, EC 3.5.4.9). Catalysed by methylenetetrahydrofolate dehydrogenase (NADP+) / methenyltetrahydrofolate cyclohydrolase: folD (J4G43_001625).
- 5,10-Methenyltetrahydrofolate <=> 5,10-Methylenetetrahydrofolate. 5,10-Methylenetetrahydrofolate + NADP+ <=> 5,10-Methenyltetrahydrofolate + NADPH (R01220, EC 1.5.1.5). Catalysed by methylenetetrahydrofolate dehydrogenase (NADP+) / methenyltetrahydrofolate cyclohydrolase: folD.
- 5,10-Methylenetetrahydrofolate <=> 5-Methyltetrahydrofolate. 5-Methyltetrahydrofolate + NAD+ <=> 5,10-Methylenetetrahydrofolate + NADH + H+ (R07168, EC 1.5.1.54). Catalysed by methylenetetrahydrofolate reductase (NADH): metF (J4G43_046720).
- (2R)-3-Sulfolactate <=> 3-Sulfopyruvate. (2R)-3-Sulfolactate + NAD+ <=> 3-Sulfopyruvate + NADH + H+ (R07136, EC 1.1.1.37). Catalysed by malate dehydrogenase: mdh.
- 2-Hydroxy-5-carboxymethylmuconate semialdehyde <=> 5-Carboxymethyl-2-hydroxymuconate. 2-Hydroxy-5-carboxymethylmuconate semialdehyde + NAD+ + H2O <=> 5-Carboxymethyl-2-hydroxymuconate + NADH + H+ (R04418, EC 1.2.1.60). Catalysed by 5-carboxymethyl-2-hydroxymuconic-semialdehyde dehydrogenase: hpaE (J4G43_016950).
- 5-Carboxymethyl-2-hydroxymuconate <=> 5-Carboxy-2-oxohept-3-enedioate (R04379, EC 5.3.3.10). Catalysed by 5-carboxymethyl-2-hydroxymuconate isomerase: J4G43_016955.
